Histidine Metabolism in an organism or community that the file does not name
Subsystem of (bigg2-bar)-(iAF692).seqplus (SystemsBioinformatics/cbmpy-metadraft), a genome-scale metabolic model of an organism or community that the file does not name. It holds 13 reactions and 14 genes.

1. Phosphoribosylpyrophosphate synthetase (PRPPS), EC 2.7.6.1
   Alpha-D-Ribose 5-phosphate + ATP <=> 5-Phospho-alpha-D-ribose 1-diphosphate + H+ + AMP  (cytosol)
   Genes: Mbar_A0363

2. ATP phosphoribosyltransferase (ATPPRT), EC 2.4.2.17
   5-Phospho-alpha-D-ribose 1-diphosphate + ATP => Diphosphate + 1-(5-Phosphoribosyl)-ATP  (cytosol)
   Genes: Mbar_A1312

3. Phosphoribosyl-ATP pyrophosphatase (PRATPP), EC 3.6.1.31
   H2O + 1-(5-Phosphoribosyl)-ATP => Diphosphate + H+ + 1-(5-Phosphoribosyl)-AMP  (cytosol)
   Genes: Mbar_A2166

4. Phosphoribosyl-AMP cyclohydrolase (PRAMPC), EC 3.5.4.19
   H2O + 1-(5-Phosphoribosyl)-AMP => 1-(5-Phosphoribosyl)-5-[(5-phosphoribosylamino)methylideneamino]imidazole-4-carboxamide  (cytosol)
   Genes: Mbar_A3654

5. 1-(5-phosphoribosyl)-5-[(5-phosphoribosylamino)methylideneamino)imidazole-4-carboxamide isomerase (PRMICI), EC 5.3.1.16
   1-(5-Phosphoribosyl)-5-[(5-phosphoribosylamino)methylideneamino]imidazole-4-carboxamide => 5-[(5-phospho-1-deoxyribulos-1-ylamino)methylideneamino]-1-(5-phosphoribosyl)imidazole-4-carboxamide  (cytosol)
   Genes: Mbar_A1100 or Mbar_A1311

6. Imidazole-glycerol-3-phosphate synthase (IG3PS), EC 2.4.2.-, 4.1.3.-, 4.3.2.
   L-Glutamine + 5-[(5-phospho-1-deoxyribulos-1-ylamino)methylideneamino]-1-(5-phosphoribosyl)imidazole-4-carboxamide => L-Glutamate + D-erythro-1-(Imidazol-4-yl)glycerol 3-phosphate + H+ + 5-Amino-1-(5-Phospho-D-ribosyl)imidazole-4-carboxamide  (cytosol)
   Genes: Mbar_A3476 and Mbar_A1514

7. Imidazoleglycerol-phosphate dehydratase (IGPDH), EC 4.2.1.19
   D-erythro-1-(Imidazol-4-yl)glycerol 3-phosphate => H2O + 3-(Imidazol-4-yl)-2-oxopropyl phosphate  (cytosol)
   Genes: Mbar_A1310

8. Histidinol-phosphate transaminase (HSTPT), EC 2.6.1.9
   L-Glutamate + 3-(Imidazol-4-yl)-2-oxopropyl phosphate => 2-Oxoglutarate + L-Histidinol phosphate  (cytosol)
   Genes: Mbar_A0872

9. Histidinol-phosphatase (HISTP), EC 3.1.3.15
   H2O + L-Histidinol phosphate => Phosphate + L-Histidinol  (cytosol)
   Genes: Mbar_A1310

10. Histidinol dehydrogenase (HISTD), EC 1.1.1.23
   L-Histidinol + H2O + 2 NAD+ => L-Histidine + 3 H+ + 2 NADH  (cytosol)
   Genes: Mbar_A3507

11. Histidine decarboxylase (HISDC), EC 4.1.1.22, 4.1.1.28
   L-Histidine + H+ => CO2 + Hista c  (cytosol)
   Genes: Mbar_A2979

12. Histidyl-tRNA synthetase (HISTRS), EC 6.1.1.21
   L-Histidine + TRNA(His) + ATP => Diphosphate + L-Histidyl-tRNA(His) + AMP  (cytosol)
   Genes: Mbar_A3452

13. Ribose-5-phosphate isomerase (RPI), EC 5.3.1.6
   Alpha-D-Ribose 5-phosphate <=> D-Ribulose 5-phosphate  (cytosol)
   Genes: Mbar_A3172